De Novo Triacylglycerol Biosynthesis TG(i-21:0/i-24:0/i-16:0) (SMP0041572, PW042476)

Organism: Homo sapiens
Category: Metabolic

Description
A triglyceride (TG, triacylglycerol, TAG, or triacylglyceride) is an ester derived from glycerol and three fatty acids. Triglycerides are the main constituents of body fat in humans and other animals, as well as vegetable fat. They are also present in the blood to enable the bidirectional transference of adipose fat and blood glucose from the liver, and are a major component of human skin oils. (Wikipedia) De novo biosynthesis of triglycerides is also known as the phosphatidic acid pathway, and it is mainly associated with the liver and adipose tissue. All membrane-localized enzymes are coloured dark green in the image. First, dihydroxyacetone phosphate (or glycerone phosphate) from glycolysis is used by the cytosolic enzyme glycerol-3-phosphate dehydrogenase [NAD(+)] to synthesize sn-glycerol 3-phosphate. Second, the mitochondrial outer membrane enzyme glycerol-3-phosphate acyltransferase esterifies an acyl-group to the sn-1 position of sn-glycerol 3-phosphate to form 1-acyl-sn-glycerol 3-phosphate (lysophosphatidic acid or LPA). The next three steps are localized to the endoplasmic reticulum membrane. The enzyme 1-acyl-sn-glycerol-3-phosphate acyltransferase converts LPA into phosphatidic acid (1,2-diacyl-sn-glycerol 3-phosphate) by esterifying an acyl-group to the sn-2 position of the glycerol backbone. Next, magnesium-dependent phosphatidate phosphatase catalyzes the conversion of phosphatidic acid into diacylglycerol. Last, the enzyme diacylglycerol O-acyltransferase synthesizes triacylglycerol from diacylglycerol and a fatty acyl-CoA.

Proteins
Glycerol-3-phosphate acyltransferase 1, mitochondrial (GPAM, Q9HCL2); Glycerol-3-phosphate dehydrogenase [NAD(+)], cytoplasmic (GPD1, P21695); 1-acyl-sn-glycerol-3-phosphate acyltransferase alpha (AGPAT1, Q99943); Diacylglycerol O-acyltransferase 1 (DGAT1, O75907); Phosphatidate phosphatase LPIN1 (LPIN1, Q14693)

Metabolites
Coenzyme A; DG(i-21:0/i-24:0/0:0); Dihydroxyacetone phosphate; Glycerol 3-phosphate; Hydrogen Ion; Isoheneicosanoyl-CoA; Isohexadecanoyl-CoA; Isotetracosanoyl-CoA; LPA(i-21:0/0:0); NAD; NADH; PA(i-21:0/i-24:0); Phosphate; TG(i-21:0/i-24:0/i-16:0); Water

Steps
1. NADH + Dihydroxyacetone phosphate + Hydrogen Ion => NAD + Glycerol 3-phosphate; enzyme: Glycerol-3-phosphate dehydrogenase [NAD(+)], cytoplasmic (GPD1)
2. Isoheneicosanoyl-CoA + Glycerol 3-phosphate => Coenzyme A + LPA(i-21:0/0:0); enzyme: Glycerol-3-phosphate acyltransferase 1, mitochondrial (GPAM)
3. Isotetracosanoyl-CoA + LPA(i-21:0/0:0) => Coenzyme A + PA(i-21:0/i-24:0); enzyme: 1-acyl-sn-glycerol-3-phosphate acyltransferase alpha (AGPAT1)
4. Water + PA(i-21:0/i-24:0) => DG(i-21:0/i-24:0/0:0) + Phosphate; enzyme: Phosphatidate phosphatase LPIN1 (LPIN1)
5. Isohexadecanoyl-CoA + DG(i-21:0/i-24:0/0:0) => Coenzyme A + TG(i-21:0/i-24:0/i-16:0); enzyme: Diacylglycerol O-acyltransferase 1 (DGAT1)

Linked pathways
Glycolysis via Dihydroxyacetone phosphate

References
PMID 18238778, PMID 21873652, PMID 16214399, PMID 8944226, PMID 24549054, PMID 7772607, PMID 14702039, PMID 17974005